Pathway: Protein processing in endoplasmic reticulum - Anaeromyxobacter sp. K
KEGG pathway ank04141
Organism: Anaeromyxobacter sp. K (Prokaryotes > Bacteria > Myxococcota > Anaeromyxobacter)
Projected from a reference pathway through KEGG orthologs, so not all of it need apply to this organism.
Only part of this genome's gene assignments is listed here.
Class: Genetic Information Processing > Folding, sorting and degradation

## Genes
  AnaeK_0836: heat shock protein Hsp20 [K13993]
  AnaeK_4488: heat shock protein Hsp20 [K13993]
